Cofactor and Prosthetic Group Biosynthesis in an organism or community that the file does not name (part 1 of 2)
Subsystem of iBWG_1329 (pascalaldo/bigg_models_data), a genome-scale metabolic model of an organism or community that the file does not name. It holds 228 reactions and 180 genes.

- apoprotein + CoA => H+ + acyl carrier protein + Adenosine 3',5'-bisphosphate in the cytosol. acyl-carrier protein synthase (EC 2.7.8.7), encoded by BWG_3166 or BWG_2327.
- L-Glutamine + chorismate => L-Glutamate + 4-amino-4-deoxychorismate in the cytosol. 4-amino-4-deoxychorismate synthase (EC 2.6.1.85), encoded by BWG_3052 and BWG_1625.
- 4-amino-4-deoxychorismate => 4-Aminobenzoate + H+ + Pyruvate in the cytosol. 4-aminobenzoate synthase (EC 4.1.3.38), encoded by BWG_0944.
- 6-hydroxymethyl-dihydropterin pyrophosphate + 4-Aminobenzoate => Diphosphate + Dihydropteroate in the cytosol. dihydropteroate synthase (EC 2.5.1.15), encoded by BWG_2879.
- Dihydropteroate + L-Glutamate + ATP => Phosphate + 7,8-Dihydrofolate + ADP + H+ in the cytosol. dihydrofolate synthase (EC 6.3.2.12, 6.3.2.17), encoded by BWG_2089.
- 7,8-Dihydrofolate + NADPH + H+ <=> 5,6,7,8-Tetrahydrofolate + NADP+ in the cytosol. dihydrofolate reductase (EC 1.5.1.3), encoded by BWG_1421 or BWG_0046.
- H+ + Glyceraldehyde 3-phosphate + Pyruvate => CO2 + 1-deoxy-D-xylulose 5-phosphate in the cytosol. 1-deoxy-D-xylulose 5-phosphate synthase (EC 2.2.1.7), encoded by BWG_0302.
- NADPH + H+ + 1-deoxy-D-xylulose 5-phosphate => 2-C-methyl-D-erythritol 4-phosphate + NADP+ in the cytosol. 1-deoxy-D-xylulose reductoisomerase (EC 1.1.1.267), encoded by BWG_0165.
- 2-C-methyl-D-erythritol 4-phosphate + H+ + CTP => 4-(cytidine 5'-diphospho)-2-C-methyl-D-erythritol + Diphosphate in the cytosol. 2-C-methyl-D-erythritol 4-phosphate cytidylyltransferase (EC 2.7.7.60), encoded by BWG_2483.
- 4-(cytidine 5'-diphospho)-2-C-methyl-D-erythritol + ATP => 2-phospho-4-(cytidine 5'-diphospho)-2-C-methyl-D-erythritol + H+ + ADP in the cytosol. 4-(cytidine 5'-diphospho)-2-C-methyl-D-erythritol kinase (EC 2.7.1.148), encoded by BWG_1033.
- 2-phospho-4-(cytidine 5'-diphospho)-2-C-methyl-D-erythritol => 2-C-methyl-D-erythritol 2,4-cyclodiphosphate + CMP in the cytosol. 2-C-methyl-D-erythritol 2,4-cyclodiphosphate synthase (EC 4.6.1.12), encoded by BWG_2482.
- H+ + 2 Flavodoxin reduced + 2-C-methyl-D-erythritol 2,4-cyclodiphosphate => 1-hydroxy-2-methyl-2-(E)-butenyl 4-diphosphate + 2 flavodoxin semi oxidized + H2O in the cytosol. 2C-methyl-D-erythritol 2,4 cyclodiphosphate dehydratase, encoded by (BWG_2620 and BWG_2279) or (BWG_0545 and BWG_2279).
- 1-hydroxy-2-methyl-2-(E)-butenyl 4-diphosphate + NADH + H+ => H2O + Dimethylallyl diphosphate + NAD+ in the cytosol. 1-hydroxy-2-methyl-2-(E)-butenyl 4-diphosphate reductase (dmpp) (EC 1.17.1.2), encoded by BWG_0027.
- Isopentenyl diphosphate + Dimethylallyl diphosphate => Diphosphate + Geranyl diphosphate in the cytosol. dimethylallyltranstransferase (EC 2.5.1.1), encoded by BWG_0303.
- Isopentenyl diphosphate + Geranyl diphosphate => Farnesyl diphosphate + Diphosphate in the cytosol. geranyltranstransferase (EC 2.5.1.10), encoded by BWG_0303.
- Protoheme + Farnesyl diphosphate + H2O => Heme O + Diphosphate in the cytosol. Heme O synthase (EC 2.5.1.-), encoded by BWG_0310.
- Farnesyl diphosphate + 5 Isopentenyl diphosphate => 5 Diphosphate + all-trans-Octaprenyl diphosphate in the cytosol. Octaprenyl pyrophosphate synthase (EC 2.5.1.90), encoded by BWG_2889.
- H+ + all-trans-Octaprenyl diphosphate + 1,4-Dihydroxy-2-naphthoate => 2-Demethylmenaquinol 8 + CO2 + Diphosphate in the cytosol. 1,4-dihydroxy-2-naphthoate octaprenyltransferase (EC 2.5.1.74), encoded by BWG_3599.
- 2-Demethylmenaquinol 8 + S-Adenosyl-L-methionine => Menaquinol 8 + H+ + S-Adenosyl-L-homocysteine in the cytosol. S-adenosylmethione:2-demthylmenaquinole methyltransferase (menaquinone 8) (EC 2.1.1.163), encoded by BWG_3511.
- all-trans-Octaprenyl diphosphate + 4-Hydroxybenzoate => 3-Octaprenyl-4-hydroxybenzoate + Diphosphate in the cytosol. Hydroxybenzoate octaprenyltransferase (EC 2.5.1.39), encoded by BWG_3753.
- H+ + 3-Octaprenyl-4-hydroxybenzoate => CO2 + 2-Octaprenylphenol in the cytosol. Octaprenyl-hydroxybenzoate decarboxylase (EC 4.1.1.98), encoded by BWG_3519 and BWG_2085.
- 0.5 O2 + 2-Octaprenylphenol => 2-Octaprenyl-6-hydroxyphenol in the cytosol. 2-Octaprenylphenol hydroxylase, encoded by BWG_3513.
- 2-Octaprenyl-6-hydroxyphenol + S-Adenosyl-L-methionine => H+ + S-Adenosyl-L-homocysteine + 2-Octaprenyl-6-methoxyphenol in the cytosol. 2-octaprenyl-6-hydroxyphenol methylase (EC 2.1.1.222), encoded by BWG_2004.
- 0.5 O2 + 2-Octaprenyl-6-methoxyphenol => 2-Octaprenyl-6-methoxy-1,4-benzoquinol in the cytosol. 2-octaprenyl-6-methoxyphenol hydroxylase, encoded by BWG_2632.
- S-Adenosyl-L-methionine + 2-Octaprenyl-6-methoxy-1,4-benzoquinol => 2-Octaprenyl-3-methyl-6-methoxy- 1,4-benzoquinol + H+ + S-Adenosyl-L-homocysteine in the cytosol. 2-Octaprenyl-6-methoxy-benzoquinol methylase (EC 2.1.1.201), encoded by BWG_3511.
- 0.5 O2 + 2-Octaprenyl-3-methyl-6-methoxy- 1,4-benzoquinol => 2-Octaprenyl-3-methyl-5-hydroxy-6-methoxy-1,4-benzoquinol in the cytosol. 2-Octaprenyl-3-methyl-6-methoxy-1,4-benzoquinol hydroxylase, encoded by BWG_0533.
- 2-Octaprenyl-3-methyl-5-hydroxy-6-methoxy-1,4-benzoquinol + S-Adenosyl-L-methionine => Ubiquinol-8 + H+ + S-Adenosyl-L-homocysteine in the cytosol. 3-Dimethylubiquinonol 3-methyltransferase (EC 2.1.1.64), encoded by BWG_2004.
- 2-Octaprenyl-3-methyl-6-methoxy- 1,4-benzoquinol + 2 ATP + 3 H2O + NAD+ => 2 Phosphate + 2 ADP + NADH + 3 H+ + 2-Octaprenyl-3-methyl-5-hydroxy-6-methoxy-1,4-benzoquinol in the cytosol. 2-Octaprenyl-3-methyl-6-methoxy-1,4-benzoquinol hydroxylase (anaerobic), no gene assigned.
- 2 ATP + 2-Octaprenyl-6-methoxyphenol + 3 H2O + NAD+ => 3 H+ + 2 Phosphate + NADH + 2 ADP + 2-Octaprenyl-6-methoxy-1,4-benzoquinol in the cytosol. 2-octaprenyl-6-methoxyphenol hydroxylase (anaerobic), no gene assigned.
- 2 ATP + 2-Octaprenylphenol + 3 H2O + NAD+ => 3 H+ + 2 Phosphate + 2-Octaprenyl-6-hydroxyphenol + NADH + 2 ADP in the cytosol. 2-Octaprenylphenol hydroxylase (anaerobic), no gene assigned.
- Farnesyl diphosphate + 8 Isopentenyl diphosphate => Undecaprenyl diphosphate + 8 Diphosphate in the cytosol. Undecaprenyl diphosphate synthase (EC 2.5.1, 2.5.1.31, 2.5.1.), encoded by BWG_0166.
- Isopentenyl diphosphate <=> Dimethylallyl diphosphate in the cytosol. isopentenyl-diphosphate D-isomerase (EC 5.3.3.2), encoded by BWG_2614.
- 1-hydroxy-2-methyl-2-(E)-butenyl 4-diphosphate + NADH + H+ => Isopentenyl diphosphate + H2O + NAD+ in the cytosol. 1-hydroxy-2-methyl-2-(E)-butenyl 4-diphosphate reductase (ipdp) (EC 1.17.1.2), encoded by BWG_0027.
- NADH + 2-C-methyl-D-erythritol 2,4-cyclodiphosphate => 1-hydroxy-2-methyl-2-(E)-butenyl 4-diphosphate + H2O + NAD+ in the cytosol. 2C methyl D erythritol 2 4 cyclodiphosphate dehydratase, encoded by BWG_2279.
- O-Phospho-4-hydroxy-L-threonine + 1-deoxy-D-xylulose 5-phosphate + NAD+ => Pyridoxine 5'-phosphate + Phosphate + CO2 + NADH + H+ + 2 H2O in the cytosol. Pyridoxine 5'-phosphate synthase, encoded by BWG_0050 and BWG_2328.
- Pyridoxine 5'-phosphate + NAD+ => Pyridoxal 5'-phosphate + NADH + H+ in the cytosol. pyridoxine 5'-phosphate oxidase (anaerboic, no gene assigned.
- D-Alanine + Pyridoxal 5'-phosphate => Pyridoxamine 5'-phosphate + Pyruvate in the cytosol. D-alanine transaminase, encoded by BWG_2315 or BWG_0723.
- Pyridoxamine 5'-phosphate + H2O => Phosphate + Pyridoxamine in the cytosol. hypothetical enyme (EC 3.1.3.74), no gene assigned.
- ATP + Pyridoxamine => Pyridoxamine 5'-phosphate + H+ + ADP in the cytosol. pyridoxamine kinase (EC 2.7.1.35), encoded by BWG_2180.
- O2 + Pyridoxamine 5'-phosphate + H2O => Pyridoxal 5'-phosphate + Ammonium + Hydrogen peroxide in the cytosol. pyridoxamine 5'-phosphate oxidase (EC 1.4.3.5), encoded by BWG_1453.
- Pyridoxal 5'-phosphate + L-Alanine => Pyridoxamine 5'-phosphate + Pyruvate in the cytosol. alanine transaminase, encoded by BWG_0723 or BWG_2315.
- Pyridoxal 5'-phosphate + H2O => Phosphate + Pyridoxal in the cytosol. Pyridoxal 5-phosphate phosphatase (EC 3.1.3.74), encoded by BWG_0328 or BWG_3504 or BWG_0618.
- ATP + Pyridoxal => Pyridoxal 5'-phosphate + H+ + ADP in the cytosol. pyridoxal kinase (EC 2.7.1.35), encoded by BWG_1451 or BWG_2180.
- O2 + Pyridoxine 5'-phosphate => Pyridoxal 5'-phosphate + Hydrogen peroxide in the cytosol. pyridoxine 5'-phosphate oxidase (EC 1.4.3.5), encoded by BWG_1453.
- Pyridoxine 5'-phosphate + H2O => Pyridoxine + Phosphate in the cytosol. Pyridoxine 5-phosphate phosphatase (EC 3.1.3.74), encoded by BWG_0618.
- ATP + Pyridoxine => Pyridoxine 5'-phosphate + H+ + ADP in the cytosol. pyridoxine kinase (EC 2.7.1.35), encoded by BWG_2180.
- IscS with bound sulfur + ATP + NADPH + dehydroglycine + H+ + 1-deoxy-D-xylulose 5-phosphate => IscS sulfur acceptor protein + AMP + 4-Methyl-5-(2-phosphoethyl)-thiazole + CO2 + NADP+ + 2 H2O + Diphosphate in the cytosol. thiazole phosphate synthesis, encoded by BWG_2294 and BWG_3652 and BWG_3649 and BWG_0305 and BWG_3651.
- 2-Methyl-4-amino-5-hydroxymethylpyrimidine diphosphate + 4-Methyl-5-(2-phosphoethyl)-thiazole + H+ => Thiamin monophosphate + Diphosphate in the cytosol. thiamine-phosphate diphosphorylase (EC 2.5.1.3), encoded by BWG_3653.
- ATP + Thiamin monophosphate => Thiamine diphosphate + ADP in the cytosol. thiamine-phosphate kinase (EC 2.7.4.16), encoded by BWG_0299.
- H2O + Thiamine diphosphate => Phosphate + H+ + Thiamin monophosphate in the cytosol. thiamin pyrophosphatase (EC 3.6.1, 3.6.1.-, 3.6.1.15), encoded by BWG_0982.
- ADP + H+ + Thiamine diphosphate => adenosine thiamine triphosphate + Phosphate in the cytosol. ThDP adenylyl transferase (EC 2.7.7), no gene assigned.
- IscS sulfur acceptor protein + L-Cysteine => IscS with bound sulfur + L-Alanine in the cytosol. ISC Cysteine desulfuration, encoded by BWG_2294.
- Pimeloyl-[acyl-carrier protein] + L-Alanine => 8-Amino-7-oxononanoate + CO2 + acyl carrier protein in the cytosol. 8-amino-7-oxononanoate synthase (EC 2.3.1.47), encoded by BWG_0628.
- 8-Amino-7-oxononanoate + S-Adenosyl-L-methionine <=> 7,8-Diaminononanoate + S-Adenosyl-4-methylthio-2-oxobutanoate in the cytosol. adenosylmethionine-8-amino-7-oxononanoate transaminase (EC 2.6.1.62), encoded by BWG_0626.
- 7,8-Diaminononanoate + ATP + CO2 => Phosphate + 3 H+ + ADP + Dethiobiotin in the cytosol. dethiobiotin synthase (EC 6.3.3.3), encoded by BWG_0630.
- [2Fe-2S] iron-sulfur cluster + Dethiobiotin + S-Adenosyl-L-methionine => [2Fe-1S] desulfurated iron-sulfur cluster + 5'-Deoxyadenosine + H+ + L-Methionine + Biotin in the cytosol. Biotin synthase, encoded by BWG_0627.
- IscU scaffold protein + IscS with bound sulfur + [2Fe-1S] desulfurated iron-sulfur cluster => IscS sulfur acceptor protein + IscU with bound [2Fe-2S] cluster + 4 H+ in the cytosol. ISC [2Fe-2S] regeneration, encoded by BWG_2294 and BWG_2293.
- IscU with bound [2Fe-2S] cluster + 2 IscS with bound sulfur + FADH2 + 2 Fe2+ => 6 H+ + 2 IscS sulfur acceptor protein + IscU with two bound [2Fe-2S] clusters + FAD in the cytosol. ISC [2Fe-2S] Synthesis II, encoded by BWG_3486 and BWG_2294 and BWG_2293.
- IscU with two bound [2Fe-2S] clusters + 2 H+ + FADH2 => IscU with bound [4Fe-4S] cluster + FAD in the cytosol. ISC [4Fe-4S] Reduction, encoded by BWG_2293.
- IscU with bound [4Fe-4S] cluster + 4 H+ => IscU scaffold protein + [4Fe-4S] iron-sulfur cluster in the cytosol. ISC [4Fe-4S] Transfer, encoded by BWG_2292 and BWG_2293.
- 2 H+ + 2 [4Fe-4S] iron-sulfur cluster + Hydrogen peroxide => 2 H2O + 2 Fe3+ + 2 [3Fe-4S] damaged iron-sulfur cluster in the cytosol. iron-sulfur cluster damage (peroxide, spontaneous), spontaneous (no gene).
- [3Fe-4S] damaged iron-sulfur cluster + Fe2+ => [4Fe-4S] iron-sulfur cluster in the cytosol. iron-sulfur cluster repair, encoded by BWG_3920.
- 2 H+ + 2 Nitric oxide + 2 [4Fe-4S] iron-sulfur cluster => 2 Fe3+ + H2O + 2 [3Fe-4S] damaged iron-sulfur cluster + Nitrous oxide in the cytosol. iron-sulfur cluster damage (nitrous oxide, spontaneous), spontaneous (no gene).
- 2 Fe3+ + FADH2 => 2 H+ + FAD + 2 Fe2+ in the cytosol. Fe(III) reduction, encoded by BWG_3520.
- Protoporphyrin + Fe2+ => Protoheme + 2 H+ in the cytosol. Ferrochelatase (EC 4.99.1.1), encoded by BWG_0356.
- IscU scaffold protein + 2 IscS with bound sulfur + FADH2 + 2 Fe2+ => 2 IscS sulfur acceptor protein + IscU with bound [2Fe-2S] cluster + 6 H+ + FAD in the cytosol. ISC [2Fe-2S] Synthesis, encoded by BWG_3486 and BWG_2294 and BWG_2293.
- IscU with bound [2Fe-2S] cluster + 4 H+ => IscU scaffold protein + [2Fe-2S] iron-sulfur cluster in the cytosol. ISC [2Fe-2S] Transfer, encoded by BWG_2292 and BWG_2293.
- SufBCD scaffold complex + 2 Fe2+ + ATP + 2 SufSE with bound sulfur + H2O + FADH2 => Phosphate + SufBCD with bound [2Fe-2S] cluster + 7 H+ + 2 SufSE sulfur acceptor complex + ADP + FAD in the cytosol. SUF [2Fe-2S] Synthesis, encoded by BWG_3486 and BWG_1497 and BWG_1496 and BWG_1495 and BWG_1493 and BWG_1494.
- ATP + 2 SufSE with bound sulfur + SufBCD with bound [2Fe-2S] cluster + H2O + FADH2 + 2 Fe2+ => SufBCD with two bound [2Fe-2S] clusters + Phosphate + 7 H+ + 2 SufSE sulfur acceptor complex + ADP + FAD in the cytosol. SUF [2Fe-2S] Synthesis II, encoded by BWG_3486 and BWG_1497 and BWG_1496 and BWG_1495 and BWG_1493 and BWG_1494.
- SufBCD with two bound [2Fe-2S] clusters + 2 H+ + FADH2 => SufBCD with bound [4Fe-4S] cluster + FAD in the cytosol. SUF [4Fe-4S] Reduction, encoded by BWG_1497 and BWG_1496 and BWG_1495.
- SufBCD with bound [4Fe-4S] cluster + 4 H+ => SufBCD scaffold complex + [4Fe-4S] iron-sulfur cluster in the cytosol. SUF [4Fe-4S] Transfer, encoded by BWG_1498 and BWG_1497 and BWG_1496 and BWG_1495.
- octanoate (protein bound) + H+ + [4Fe-4S] iron-sulfur cluster + NAD+ + 2 S-Adenosyl-L-methionine => [2Fe-2S] iron-sulfur cluster + 2 5'-Deoxyadenosine + 2 L-Methionine + NADH + 2 Fe2+ + lipoate (protein bound) in the cytosol. Lipoate synthase, encoded by BWG_0499.
- 5'-Deoxyadenosine + H2O => Adenine + 5'-deoxyribose in the cytosol. 5'-deoxyadenosine nuclosidase, encoded by BWG_0152.
- sirohydrochlorin + Fe2+ => 3 H+ + Siroheme in the cytosol. sirohydrochlorin ferrochelatase (EC 4.99.1.4), encoded by BWG_3060.
- SufBCD scaffold complex + ATP + SufSE with bound sulfur + H2O + [2Fe-1S] desulfurated iron-sulfur cluster => Phosphate + ADP + SufBCD with bound [2Fe-2S] cluster + 5 H+ + SufSE sulfur acceptor complex in the cytosol. SUF [2Fe-2S] regeneration, encoded by BWG_1497 and BWG_1496 and BWG_1495 and BWG_1493 and BWG_1494.
- SufBCD with bound [2Fe-2S] cluster + 4 H+ => SufBCD scaffold complex + [2Fe-2S] iron-sulfur cluster in the cytosol. SUF [2Fe-2S] Transfer, encoded by BWG_1498 and BWG_1497 and BWG_1496 and BWG_1495.
- L-Cysteine + SufSE sulfur acceptor complex => SufSE with bound sulfur + L-Alanine in the cytosol. SUF Cysteine desulfuration, encoded by BWG_1493 and BWG_1494.
- IscS with bound sulfur + NADH + MoaD Protein with bound AMP => IscS sulfur acceptor protein + AMP + NAD+ + MoaD Protein with thiocarboxylate in the cytosol. MoaD sulfuration (nadh, assumed), encoded by BWG_2294 and BWG_0637.
- cyclic pyranopterin monophosphate + Cu2+ + 2 MoaD Protein with thiocarboxylate => 5 H+ + molybdopterin + 2 MoaD Protein with carboxylate in the cytosol. molybdopterin synthase, encoded by BWG_0637 and BWG_0638.
- H+ + ATP + MoaD Protein with carboxylate => Diphosphate + MoaD Protein with bound AMP in the cytosol. molybdopterin synthase sulfurylase, encoded by BWG_0679.
- molybdopterin + ATP + H+ => adenylated molybdopterin + Diphosphate in the cytosol. molybdopterin adenylyltransferase (EC 2.7.7.75), encoded by BWG_0009.
- adenylated molybdopterin + molybdenum cofactor => bis-molybdenum cofactor + AMP + Cu2+ in the cytosol. bis-molybdenum cofactor synthase, encoded by BWG_0680.
- bis-molybdenum cofactor + GTP + H+ => Diphosphate + bis-molybdopterin mono-guanine dinucleotide in the cytosol. bis-molybdopterin guanine dinucleotide synthase (single GDP), encoded by BWG_3528 or (BWG_3528 and BWG_3527).
- GTP + H+ + bis-molybdopterin mono-guanine dinucleotide => bis-molybdopterin guanine dinucleotide + Diphosphate in the cytosol. bis-molybdopterin guanine dinucleotide synthase, encoded by BWG_3528 or (BWG_3528 and BWG_3527).
- adenylated molybdopterin + tungsten binding cofactor => AMP + tungsten bispterin cofactor + Cu2+ in the cytosol. tungsten bispterin cofactor synthase, encoded by BWG_0680.
- H+ + tungsten bispterin cofactor + GTP => tungsten bispterin cofactor mono-guanine dinucleotide + Diphosphate in the cytosol. tungsten bispterin guanine dinucleotide synthase (single GDP), encoded by BWG_3528 or (BWG_3528 and BWG_3527).
- tungsten bispterin cofactor mono-guanine dinucleotide + H+ + GTP => Diphosphate + tungsten bispterin cofactor guanine dinucleotide in the cytosol. tungsten bispterin guanine dinucleotide synthase, encoded by BWG_3528 or (BWG_3528 and BWG_3527).
- adenylated molybdopterin + 2 H+ + Molybdate => AMP + H2O + molybdenum cofactor + Cu2+ in the cytosol. molybdenum cofactor synthase, encoded by BWG_0680.
- H+ + CTP + molybdenum cofactor => molybdopterin cytosine dinucleotide + Diphosphate in the cytosol. molybdopterin cytidine dinucleotide synthase, encoded by BWG_2603.
- GTP + H+ + molybdenum cofactor => Diphosphate + molybdopterin guanine dinucleotide in the cytosol. molybdopterin guanine dinucleotide synthase, encoded by BWG_3528 or (BWG_3528 and BWG_3527).
- 2 H+ + adenylated molybdopterin + tungstate => AMP + H2O + tungsten binding cofactor + Cu2+ in the cytosol. tungsten pterin cofactor synthase, encoded by BWG_0680.
- ATP + L-Cysteine + 1-deoxy-D-xylulose 5-phosphate + L-Tyrosine => H+ + L-Alanine + AMP + 4-Methyl-5-(2-phosphoethyl)-thiazole + CO2 + 4-Hydroxy-benzyl-alcohol + Diphosphate + H2O in the cytosol. thiazole phosphate synthesis, encoded by BWG_2294 and BWG_3652 and (BWG_3649 and BWG_3650) and BWG_0305 and BWG_3651.
- ATP + L-Cysteine + L-Glutamate => Phosphate + gamma-L-Glutamyl-L-cysteine + H+ + ADP in the cytosol. gamma-glutamylcysteine synthetase (EC 6.3.2.2), encoded by BWG_2429.
- ATP + Glycine + gamma-L-Glutamyl-L-cysteine => H+ + Phosphate + ADP + Reduced glutathione in the cytosol. glutathione synthetase (EC 6.3.2.3), encoded by BWG_2669.
- Reduced glutathione + Formaldehyde <=> hydroxymethylglutathione in the cytosol. formaldehyde glutathione ligase (spontaneous) (EC 4.4.1.22), spontaneous (no gene).
- hydroxymethylglutathione + NAD+ <=> NADH + H+ + S-Formylglutathione in the cytosol. formaldehyde dehydrogenase (EC 1.1.1, 1.1.1.284), encoded by BWG_0245.
- H2O + S-Formylglutathione => H+ + Formate + Reduced glutathione in the cytosol. S-Formylglutathione hydralase (EC 3.1.2.12), encoded by BWG_1936 or BWG_0244.
- NADPH + H+ + Oxidized glutathione <=> NADP+ + 2 Reduced glutathione in the cytosol. glutathione oxidoreductase (EC 1.8.1.7), encoded by BWG_3189.
- ATP + tRNA (Glu) + L-Glutamate => L-Glutamyl-tRNA(Glu) + AMP + Diphosphate in the cytosol. Glutamyl-tRNA synthetase (EC 6.1.1, 6.1.1.17, 6.1.1.24), encoded by BWG_2165.
- L-Glutamyl-tRNA(Glu) + NADPH + H+ => L-Glutamate 1-semialdehyde + NADP+ + tRNA (Glu) in the cytosol. glutamyl-tRNA reductase (EC 1.2.1.70), encoded by BWG_1035.
- L-Glutamate 1-semialdehyde <=> 5-Amino-4-oxopentanoate in the cytosol. glutamate-1-semialdehyde aminotransferase (EC 5.4.3.8), encoded by BWG_0147.
- 2 5-Amino-4-oxopentanoate => H+ + 2 H2O + Porphobilinogen in the cytosol. porphobilinogen synthase (EC 4.2.1.24), encoded by BWG_0256.
- H2O + 4 Porphobilinogen => 4 Ammonium + Hydroxymethylbilane in the cytosol. hydroxymethylbilane synthase (EC 2.5.1.61, 4.3.1.8), encoded by BWG_3484.
- Hydroxymethylbilane => H2O + Uroporphyrinogen III in the cytosol. uroporphyrinogen-III synthase (EC 4.2.1.75), encoded by BWG_3483.
- Uroporphyrinogen III + 2 S-Adenosyl-L-methionine => dihydrosirohydrochlorin + H+ + 2 S-Adenosyl-L-homocysteine in the cytosol. uroporphyrinogen methyltransferase (EC 2.1.1.107), encoded by BWG_3482 or BWG_3060.
- dihydrosirohydrochlorin + NAD+ => sirohydrochlorin + NADH + H+ in the cytosol. sirohydrochlorin dehydrogenase (NAD) (EC 1.3.1.76), encoded by BWG_3060.
- dihydrosirohydrochlorin + Co2+ => 2 H+ + Cobalt-precorrin-2 in the cytosol. Sirohydrochlorin cobaltochelatase (EC 4.99.1.3), encoded by BWG_3060.
- Uroporphyrinogen III + 4 H+ => Coproporphyrinogen III + 4 CO2 in the cytosol. uroporphyrinogen decarboxylase (uroporphyrinogen III) (EC 4.1.1.37), encoded by BWG_3657.